AGORA2 Blautia gnavus ERR2221233: Beta-alanine metabolism
Organism: Blautia gnavus ERR2221233
4 reactions and 3 genes.

- 4-Aminobutanal + H2O + NAD+ -> 4-Aminobutanoate + 2 H+ + NADH in the cytosol. Aminobutyraldehyde Dehydrogenase (EC 1.2.1.-, 1.2.1.19, 1.2.1.3), encoded by ERR2221233.contigs.RAST.CDS.860 or ERR2221233.contigs.RAST.CDS.106.
- 4-Aminobutanal + H2O + NADP+ <-> 4-Aminobutanoate + 2 H+ + NADPH in the cytosol. 4-Aminobutyraldehyde:nad[c]+ oxidoreductase (EC 1.2.1.3), encoded by ERR2221233.contigs.RAST.CDS.860 or ERR2221233.contigs.RAST.CDS.106.
- L-aspartate + H+ -> beta-alanine + CO2 in the cytosol. Aspartate 1-Decarboxylase (EC 4.1.1.11, 4.1.1.15), encoded by ERR2221233.contigs.RAST.CDS.1337.
- beta-Aminopropion aldehyde + H2O + NAD+ -> beta-alanine + 2 H+ + NADH in the cytosol. Beta-Aminopropion Aldehyde:NAD+ Oxidoreductase, encoded by ERR2221233.contigs.RAST.CDS.106 or ERR2221233.contigs.RAST.CDS.860.